Vitamin B6 metabolism in Staphylococcus aureus O11
Subsystem of AGORA2 Staphylococcus aureus O11, a genome-scale metabolic model of Staphylococcus aureus O11, version 2.01. It holds 3 reactions and 4 genes.

reaction | equation | compartment | EC | gene rule | PMID
4-Hydroxy-L-threonine synthase | H2O + O-Phospho-4-hydroxy-L-threonine -> 4-Hydroxy-L-threonine + phosphate | cytosol | 4.2.3.1 | SaO11_01214 | -
Erythronate 4-phosphate (4per) dehydrogenase | 4-Phospho-D-erythronate + NAD+ <-> H+ + NADH + 2-Oxo-3-hydroxy-4-phosphobutanoate | cytosol | 1.1.1.290 | 948561.3.365_4.peg | -
Pyridoxine biosynthesis glutamine amidotransferase | Glyceraldehyde 3-phosphate + L-glutamine + D-ribulose 5-phosphate(2-) -> L-glutamate + 3 H2O + H+ + phosphate + Pyridoxal 5-phosphate | cytosol | 2.4.2.- | SaO11_00500 or SaO11_00499 | -